One subsystem of Path2Models BMID000000140338, a genome-scale metabolic model of Flexistipes sinusarabici (strain DSM 4947 / MAS 10): 15 reactions and 11 genes.
The model assigns no subsystems; reactions are grouped by the KEGG pathway of their KEGG reaction, so a group may be only a fragment of its pathway. Arrows are two-way because the pipeline did not curate directions.

reaction | equation | compartment | EC | gene rule | PMID
D-fructose-1,6-bisphosphate D-glyceraldehyde-3-phosphate-lyase (glycerone-phosphate-forming) | D-fructofuranose 1,6-bisphosphate(4-) <=> D-glyceraldehyde 3-phosphate + glycerone phosphate | intracellular | 4.1.2.13 | Flexsi_2096 | -
Sedoheptulose-7-phosphate:D-glyceraldehyde-3-phosphate glycolaldehyde transferase | sedoheptulose 7-phosphate(2-) + D-glyceraldehyde 3-phosphate <=> D-xylulose 5-phosphate(2-) + D-ribose 5-phosphate | intracellular | 2.2.1.1 | Flexsi_1287 | -
ATP:D-ribose-5-phosphate diphosphotransferase | H(+) + AMP + 5-phosphoribosyl diphosphate <=> ATP + D-ribose 5-phosphate | intracellular | 2.7.6.1 | Flexsi_1816 | -
D-ribose-5-phosphate aldose-ketose-isomerase | D-ribulose 5-phosphate(2-) <=> D-ribose 5-phosphate | intracellular | 5.3.1.20, 5.3.1.6 | Flexsi_1438 | -
D-Ribose 1,5-phosphomutase | alpha-D-ribose 1-phosphate(2-) <=> D-ribose 5-phosphate | intracellular | 5.4.2.2, 5.4.2.7 | Flexsi_1551 | -
D-Ribulose-5-phosphate 3-epimerase | D-xylulose 5-phosphate(2-) <=> D-ribulose 5-phosphate(2-) | intracellular | 5.1.3.1 | Flexsi_2293 | -
D-Fructose 6-phosphate:D-glyceraldehyde-3-phosphate glycolaldehyde transferase | D-xylulose 5-phosphate(2-) + D-erythrose 4-phosphate(2-) <=> D-glyceraldehyde 3-phosphate + beta-D-fructofuranose 6-phosphate(2-) | intracellular | 2.2.1.1 | Flexsi_1287 | -
sedoheptulose-7-phosphate:D-glyceraldehyde-3-phosphate glyceronetransferase | D-erythrose 4-phosphate(2-) + beta-D-fructofuranose 6-phosphate(2-) <=> sedoheptulose 7-phosphate(2-) + D-glyceraldehyde 3-phosphate | intracellular | 2.2.1.2 | Flexsi_2119 | -
D-glyceraldehyde 3-phosphate:NADP+ oxidoreductase | H2O + NADP(+) + D-glyceraldehyde 3-phosphate <=> 2 H(+) + 3-phospho-D-glycerate + NADPH | intracellular | 1.2.1.9 | Flexsi_1401 | -
ATP:D-fructose-6-phosphate 1-phosphotransferase | H(+) + D-fructofuranose 1,6-bisphosphate(4-) + ADP <=> ATP + beta-D-fructofuranose 6-phosphate(2-) | intracellular | 2.7.1.11 | Flexsi_1085 or Flexsi_1487 | -
D-Fructose-1,6-bisphosphate 1-phosphohydrolase | H2O + D-fructofuranose 1,6-bisphosphate(4-) <=> beta-D-fructofuranose 6-phosphate(2-) + phosphate | intracellular | 3.1.3.11 | Flexsi_1487 or Flexsi_1085 | -
alpha-D-Glucose 6-phosphate ketol-isomerase | beta-D-fructofuranose 6-phosphate(2-) <=> alpha-D-glucose 6-phosphate(2-) | intracellular | 5.3.1.9 | Flexsi_0966 | -
alpha-D-Glucose 6-phosphate ketol-isomerase | alpha-D-glucose 6-phosphate(2-) <=> beta-D-glucose 6-phosphate(2-) | intracellular | 5.1.3.15, 5.3.1.9 | Flexsi_0966 | -
ADP:D-fructose-6-phosphate 1-phosphotransferase | H(+) + AMP + D-fructofuranose 1,6-bisphosphate(4-) <=> ADP + beta-D-fructofuranose 6-phosphate(2-) | intracellular | 2.7.1.146 | Flexsi_1085 or Flexsi_1487 | -
glyceraldehyde ferredoxin oxidoreductase | H(+) + reduced ferredoxin + D-glycerate <=> oxidized ferredoxin + H2O + D-glyceraldehyde | intracellular | 1.2.7.5 | Flexsi_1401 | -

Genes: Flexsi_2096, Flexsi_1085, Flexsi_1487, Flexsi_0966, Flexsi_1816, Flexsi_1287, Flexsi_1438, Flexsi_2293, Flexsi_2119, Flexsi_1551, Flexsi_1401

Subsystem: Pentose phosphate pathway